One subsystem of Path2Models BMID000000140931, a genome-scale metabolic model of Elusimicrobium minutum (strain Pei191): 1 reaction and 1 gene.
The model assigns no subsystems; reactions are grouped by the KEGG pathway of their KEGG reaction, so a group may be only a fragment of its pathway. Arrows are two-way because the pipeline did not curate directions.

- CO(2) + 2-oxoglutarate + NADPH ⇌ NADP(+) + isocitrate(3-) in the intracellular. Isocitrate:NADP+ oxidoreductase (decarboxylating) (EC 1.1.1.42), encoded by Emin_0404.

Subsystem: Glutathione metabolism